One subsystem of Gut microbiome atlas model msp_0974c, a genome-scale metabolic model of Gemella sanguinis (metagenomic species pangenome msp_0974c): 63 reactions.
The model file names no subsystems; reactions are grouped by the subsystem or pathway that their identifiers have in BiGG, VMH, KEGG or MetaCyc, so a group may be only a fragment of its pathway.

1. ATP phosphohydrolase (protein-secreting), EC 3.6.1.3, 3.6.1.5, 3.6.1.8, 3.6.1.15, 3.6.3.1, 3.6.3.2, 3.6.3.3, 3.6.3.4, 3.6.3.5, 3.6.3.6, 3.6.3.7, 3.6.3.8, 3.6.3.9, 3.6.3.10, 3.6.3.11, 3.6.3.12, 3.6.3.14, 3.6.3.15, 3.6.3.16, 3.6.3.17, 3.6.3.18, 3.6.3.19, 3.6.3.20, 3.6.3.21, 3.6.3.22, 3.6.3.23, 3.6.3.24, 3.6.3.25, 3.6.3.26, 3.6.3.27, 3.6.3.28, 3.6.3.29, 3.6.3.30, 3.6.3.31, 3.6.3.32, 3.6.3.33, 3.6.3.34, 3.6.3.35, 3.6.3.36, 3.6.3.37, 3.6.3.38, 3.6.3.39, 3.6.3.40, 3.6.3.41, 3.6.3.42, 3.6.3.43, 3.6.3.44, 3.6.3.46, 3.6.3.47, 3.6.3.48, 3.6.3.49, 3.6.3.50, 3.6.3.51, 3.6.3.52, 3.6.3.53, 3.6.4.1, 3.6.4.2, 3.6.4.3, 3.6.4.4, 3.6.4.5, 3.6.4.6, 3.6.4.7, 3.6.4.8, 3.6.4.9, 3.6.4.10, 3.6.4.11, 3.6.1.-
   H2O + ATP => ADP + Phosphate + H+  (cytosol)

2. ATP pyrophosphate-lyase (cyclizing), EC 4.6.1.1
   ATP => PPi + cAMP  (cytosol)

3. ATP:AMP phosphotransferase, EC 2.7.4.3
   ATP + AMP <=> 2 ADP  (cytosol)

4. Urea amidohydrolase, EC 3.5.1.5
   H2O + 2 H+ + Urea => CO2 + 2 NH3  (cytosol)

5. ATP:carbamate phosphotransferase, EC 2.7.2.2
   ATP + CO2 + NH3 <=> ADP + H+ + Carbamoylphosphate  (cytosol)

6. AMP phosphoribohydrolase, EC 3.2.2.4
   H2O + AMP <=> ribose-5-phosphate + Adenine  (cytosol)

7. AMP:pyrophosphate phosphoribosyltransferase, EC 2.4.2.7, 2.4.2.8
   PRPP + Adenine => PPi + AMP  (cytosol)

8. Adenine aminohydrolase, EC 3.5.4.2
   H2O + H+ + Adenine => NH3 + HYXN  (cytosol)

9. IMP:pyrophosphate phosphoribosyltransferase, EC 2.4.2.8
   PRPP + HYXN => PPi + IMP  (cytosol)

10. Inosine 5'-monophosphate phosphohydrolase, EC 3.1.3.5, 3.1.3.5
   H2O + IMP => Phosphate + H+ + Inosine  (cytosol)

11. inosine:orthophosphate ribosyltransferase, EC 2.4.2.1, 2.4.2.15
   Phosphate + H+ + Inosine <=> HYXN + Ribose 1-phosphate  (cytosol)

12. Deoxyinosine:orthophosphate ribosyltransferase, EC 2.4.2.1, 2.4.2.4
   Phosphate + H+ + Deoxyinosine <=> HYXN + deoxyribose-1-phosphate  (cytosol)

13. Deoxyguanosine:orthophosphate ribosyltransferase, EC 2.4.2.1, 2.4.2.4
   Phosphate + H+ + Deoxyguanosine <=> Guanine + deoxyribose-1-phosphate  (cytosol)

14. GMP:pyrophosphate phosphoribosyltransferase, EC 2.4.2.7, 2.4.2.8, 2.4.2.22
   PRPP + Guanine => PPi + GMP  (cytosol)

15. ATP:(d)GMP phosphotransferase, EC 2.7.4.8
   ATP + GMP <=> ADP + GDP  (cytosol)

16. NADH:guanosine-5'-phosphate oxidoreductase(deaminating), EC 1.6.6.8, 1.7.1.7
   NADPH + 2 H+ + GMP => NADP + NH3 + IMP  (cytosol)

17. IMP 1,2-hydrolase (decyclizing), EC 3.5.4.10
   H2O + IMP <=> FAICAR  (cytosol)

18. IMP:NAD+ oxidoreductase, EC 1.1.1.205
   H2O + NAD + IMP <=> NADH + H+ + XMP  (cytosol)

19. Xanthosine-5'-phosphate:ammonia ligase (AMP-forming), EC 6.3.4.1, 6.3.5.2
   ATP + NH3 + XMP <=> PPi + AMP + H+ + GMP  (cytosol)

20. Guanosine 5'-monophosphate phosphohydrolase, EC 3.1.3.5, 3.1.3.5
   H2O + GMP => Phosphate + H+ + Guanosine  (cytosol)

21. guanosine:orthophosphate ribosyltransferase, EC 2.4.2.1, 2.4.2.15
   Phosphate + H+ + Guanosine <=> Guanine + Ribose 1-phosphate  (cytosol)

22. Adenosine:orthophosphate ribosyltransferase, EC 2.4.2.1
   Phosphate + H+ + Adenosine <=> Adenine + Ribose 1-phosphate  (cytosol)

23. Deoxyadenosine:orthophosphate ribosyltransferase, EC 2.4.2.1, 2.4.2.4
   Phosphate + H+ + Deoxyadenosine <=> Adenine + deoxyribose-1-phosphate  (cytosol)

24. Xanthosine:orthophosphate ribosyltransferase, EC 2.4.2.1
   Phosphate + H+ + Xanthosine <=> XAN + Ribose 1-phosphate  (cytosol)

25. XMP:pyrophosphate phosphoribosyltransferase, EC 2.4.2.22, 2.4.2.8
   PRPP + XAN => PPi + XMP  (cytosol)

26. Xanthosine-5'-phosphate:L-glutamine amido-ligase (AMP-forming), EC 6.3.5.2
   H2O + ATP + L-Glutamine + XMP => PPi + AMP + L-Glutamate + H+ + GMP  (cytosol)

27. Xanthosine 5'-phosphate phosphohydrolase, EC 3.1.3.5, 3.1.3.5
   H2O + XMP => Phosphate + H+ + Xanthosine  (cytosol)

28. IMP:L-aspartate ligase (GDP-forming), EC 6.3.4.4
   GTP + L-Aspartate + IMP <=> Phosphate + GDP + 2 H+ + Adenylosuccinate  (cytosol)

29. N6-(1,2-Dicarboxyethyl)AMP AMP-lyase, EC 4.3.2.2
   Adenylosuccinate <=> AMP + Fumarate  (cytosol)

30. 1-(5'-Phosphoribosyl)-5-amino-4-(N-succinocarboxamide)-imidazole, EC 4.3.2.2
   SAICAR <=> Fumarate + AICAR  (cytosol)

31. 10-Formyltetrahydrofolate:5'-phosphoribosyl-5-amino-4-, EC 2.1.2.3
   10-Formyltetrahydrofolate + AICAR => Tetrahydrofolate + FAICAR  (cytosol)

32. Adenosine 5'-monophosphate phosphohydrolase, EC 3.1.3.5, 3.1.3.5
   H2O + AMP => Phosphate + H+ + Adenosine  (cytosol)

33. P1,P4-Bis(5'-adenosyl) tetraphosphate nucleotidohydrolase, EC 3.6.1.17
   H2O + AppppA => ATP + AMP  (cytosol)

34. ATP:nucleoside-diphosphate phosphatransferase, EC 2.7.4.6
   ATP + GDP <=> ADP + GTP  (cytosol)

35. ATP:nucleoside-diphosphate phosphatransferase, EC 2.7.4.6
   ATP + NDP <=> ADP + NTP  (cytosol)

36. Guanosine 5'-triphosphate pyrophosphohydrolase, EC 3.6.1.8, 3.6.1.19
   H2O + GTP => PPi + GMP  (cytosol)

37. ATP:GTP 3'-pyrophosphotransferase, EC 2.7.6.5
   ATP + GTP => AMP + Guanosine 5'-triphosphate,3'-diphosphate  (cytosol)

38. GTP:pyruvate O2-phosphotransferase, EC 2.7.1.40
   GDP + Phosphoenolpyruvate => Pyruvate + GTP  (cytosol)

39. GTP pyrophosphate-lyase (cyclizing), EC 4.6.1.1, 4.6.1.2
   GTP => PPi + cGMP  (cytosol)

40. ATP:nucleoside-diphosphate phosphatransferase, EC 2.7.4.6
   ATP + IDP <=> ADP + ITP  (cytosol)

41. Inosine 5'-triphosphate pyrophosphohydrolase, EC 3.6.1.8, 3.6.1.19
   H2O + ITP => PPi + IMP  (cytosol)

42. ADPribose ribophosphohydrolase, EC 3.6.1.13
   H2O + ADPribose => AMP + ribose-5-phosphate  (cytosol)

43. 5-Phosphoribosylamine:pyrophosphate phosphoribosyltransferase, EC 2.4.2.14
   H2O + L-Glutamine + PRPP => PPi + L-Glutamate + 5-Phosphoribosylamine  (cytosol)

44. 5-Phospho-D-ribosylamine:glycine ligase (ADP-forming), EC 6.3.4.13
   ATP + Glycine + 5-Phosphoribosylamine => ADP + Phosphate + H+ + GAR  (cytosol)

45. 10-Formyltetrahydrofolate:5'-phosphoribosylglycinamide, EC 2.1.2.2
   10-Formyltetrahydrofolate + GAR => H+ + Tetrahydrofolate + N-Formyl-GAR  (cytosol)

46. 5'-Phosphoribosylformylglycinamide:L-glutamine amido-ligase, EC 6.3.5.3
   H2O + ATP + L-Glutamine + N-Formyl-GAR => ADP + Phosphate + L-Glutamate + H+ + 5'-Phosphoribosylformylglycinamidine  (cytosol)

47. 2-(Formamido)-N1-(5-phosphoribosyl)acetamidine cyclo-ligase, EC 6.3.3.1
   ATP + 5'-Phosphoribosylformylglycinamidine <=> ADP + Phosphate + H+ + AIR  (cytosol)

48. 5-amino-1-(5-phospho-D-ribosyl)imidazole:carbon-dioxide ligase, EC 6.3.4.18
   ATP + H2CO3 + AIR => ADP + Phosphate + 2 H+ + 5-phosphoribosyl-5-carboxyaminoimidazole  (cytosol)

49. P1,P4-Bis(5'-nucleosyl)-tetraphosphate nucleotidohydrolase, EC 3.6.1.17
   H2O + GppppG => GTP + GMP  (cytosol)

50. P1,P4-Bis(5'-nucleosyl)-tetraphosphate nucleotidohydrolase, EC 3.6.1.17
   H2O + XppppX => XMP + XTP  (cytosol)

51. XTP pyrophosphohydrolase, EC 3.6.1.19
   H2O + XTP => PPi + XMP  (cytosol)

52. ATP:nucleoside-diphosphate phosphatransferase, EC 2.7.4.6
   ATP + dIDP <=> ADP + dITP  (cytosol)

53. 2'-Deoxyinosine-5'-triphosphate pyrophosphohydrolase, EC 3.6.1.19
   H2O + dITP => PPi + dIMP  (cytosol)

54. 1-(5'-Phosphoribosyl)-5-amino-4-imidazolecarboxamide:pyrophosphate, EC 2.4.2.7
   PRPP + 5-Amino-4-imidazolecarboxyamide => PPi + AICAR  (cytosol)

55. 1-(5-Phosphoribosyl)-5-amino-4-carboxyimidazole:L-aspartate ligase, EC 6.3.2.6
   ATP + L-Aspartate + 5'-Phosphoribosyl-4-carboxy-5-aminoimidazole => ADP + Phosphate + 2 H+ + SAICAR  (cytosol)

56. 5-carboxyamino-1-(5-phospho-D-ribosyl)imidazole carboxymutase, EC 5.4.99.18
   5'-Phosphoribosyl-4-carboxy-5-aminoimidazole => H+ + 5-phosphoribosyl-5-carboxyaminoimidazole  (cytosol)

57. Ribonucleotide reductase: GDP, EC 1.17.4.1
   GDP + trdrd => H2O + dGDP + trdox  (cytosol)

58. ATP:nucleoside-diphosphate phosphatransferase, EC 2.7.4.6
   ATP + dGDP <=> ADP + dGTP  (cytosol)

59. 2'-Deoxyguanosine 5'-triphosphate pyrophosphohydrolase, EC 3.6.1.19
   H2O + dGTP => PPi + dGMP  (cytosol)

60. 2'-Deoxyguanosine 5'-monophosphate phosphohydrolase, EC 3.1.3.5, 3.1.3.5
   H2O + dGMP => Phosphate + H+ + Deoxyguanosine  (cytosol)

61. ATP:(d)GMP phosphotransferase, EC 2.7.4.12, 2.7.4.8
   ATP + dGMP <=> ADP + dGDP  (cytosol)

62. dATP:pyruvate O2-phosphotransferase, EC 2.7.1.40
   Phosphoenolpyruvate + dGDP => Pyruvate + dGTP  (cytosol)

63. Ribonucleotide reductase: GTP, EC 1.17.4.2
   GTP + trdrd => H2O + dGTP + trdox  (cytosol)

Subsystem: Purine metabolism